One subsystem of AGORA2 Streptococcus pneumoniae 2072047, a genome-scale metabolic model of Streptococcus pneumoniae 2072047, version 2.01: 11 reactions and 10 genes.

1. NAD Kinase, EC 2.7.1.23
   ATP + NAD+ => ADP + H+ + NADP+  (cytosol)
   Genes: AMCSP08_RS09365

2. NAD kinase (dTTP), EC 2.7.1.23
   dTTP + NAD+ => dTDP + H+ + NADP+  (cytosol)
   Genes: AMCSP08_RS09365

3. Nicotinate-Nucleotide Diphosphorylase (Carboxylating), EC 2.4.2.19
   2 H+ + 5-Phospho-alpha-D-ribose 1-diphosphate + quinolinate(2-) => CO2 + Nicotinate D-ribonucleotide + Diphosphate  (cytosol)
   Genes: 914136.3.1966.peg

4. Nicotinate-Nucleotide Adenylyltransferase, EC 2.7.7.1, 2.7.7.18
   ATP + H+ + Nicotinate D-ribonucleotide => Deamino-NAD+ + Diphosphate  (cytosol)
   Genes: 914136.3.1774_4.peg

5. NAD synthase (nh3), EC 6.3.1.5, 6.3.5.1
   ATP + Deamino-NAD+ + Ammonium => AMP + H+ + NAD+ + Diphosphate  (cytosol)
   Genes: 914136.3.1422.peg or 914136.3.1423.peg

6. Nicotinate-nucleotide dimethylbenzimidazole phosphoribosyltransferase, EC 2.4.2.21
   5,6-Dimethylbenzimidazole + Nicotinate D-ribonucleotide => N1-(5-Phospho-alpha-D-ribosyl)-5,6-dimethylbenzimidazole + H+ + Nicotinate  (cytosol)

7. NAPRTase, EC 2.4.2.11
   H+ + Nicotinate + 5-Phospho-alpha-D-ribose 1-diphosphate => Nicotinate D-ribonucleotide + Diphosphate  (cytosol)
   Genes: AMCSP08_RS10710

8. nucleotide phosphatase, EC 2.4.2.1
   H+ + Nicotinate + alpha-D-Ribose 1-phosphate <=> Nicotinate D-ribonucleoside + phosphate  (cytosol)
   Genes: AMCSP08_RS09595 or AMCSP08_RS09605

9. NADH peroxidase
   Hydrogen peroxide + H+ + NADH => 2 H2O + NAD+  (cytosol)
   Genes: AMCSP08_RS10950

10. Purine-Nucleoside Phosphorylase, EC 2.4.2.-, 2.4.2.1
   phosphate + N-Ribosylnicotinamide <=> H+ + Nicotinamide + alpha-D-Ribose 1-phosphate  (cytosol)
   Genes: (AMCSP08_RS09595 or AMCSP08_RS09605) or AMCSP08_RS09605

11. nicotinamidase, EC 3.5.1.19
   H2O + Nicotinamide => Nicotinate + Ammonium  (cytosol)
   Genes: AMCSP08_RS11480

Subsystem: NAD metabolism